blankName (saracardoso/Metabolic_Models): Transport reactions (part 12 of 21)
Organism: Homo sapiens
4034 reactions and 586 genes.

- urate [peroxisome] → urate [cytosol]. MAR08860, no gene assigned. Closed in the default model.
- NH3 [cytosol] ⇌ NH3 [peroxisome]. MAR08926, no gene assigned.
- D-arginine [cytosol] ⇌ D-arginine [peroxisome]. MAR09181, no gene assigned.
- OAA [peroxisome] ⇌ OAA [cytosol]. MAR09680, no gene assigned.
- H+ [cytosol] + OAA [cytosol] → H+ [extracellular] + OAA [extracellular]. Transport of Oxaloacetate, Proton Symport, no gene assigned. PMID 10722937. Closed in the default model.
- acetyl-CoA [cytosol] ⇌ acetyl-CoA [nucleus]. MAR01090, no gene assigned.
- H+ [cytosol] ⇌ H+ [nucleus]. MAR01095, no gene assigned.
- deamido-NAD [cytosol] ⇌ deamido-NAD [nucleus]. MAR04274, no gene assigned.
- NH3 [cytosol] ⇌ NH3 [nucleus]. MAR04277, no gene assigned.
- CMP-N-acetylneuraminate [cytosol] ⇌ CMP-N-acetylneuraminate [nucleus]. MAR04535, encoded by SLC35A1.
- H2O [cytosol] → H2O [nucleus]. MAR04893, no gene assigned. Closed in the default model.
- O2 [cytosol] ⇌ O2 [nucleus]. MAR04904, no gene assigned.
- CoA [cytosol] ⇌ CoA [nucleus]. MAR04916, no gene assigned. PMID 14598172.
- PPi [cytosol] ⇌ PPi [nucleus]. MAR05422, no gene assigned.
- CTP [cytosol] ⇌ CTP [nucleus]. MAR05423, no gene assigned.
- thioredoxin [cytosol] ⇌ thioredoxin [nucleus]. MAR06617, no gene assigned.
- oxidized thioredoxin [cytosol] ⇌ oxidized thioredoxin [nucleus]. MAR06619, no gene assigned.
- 5-pp-inspP5 [cytosol] → 5-pp-inspP5 [nucleus]. MAR07653, no gene assigned. Closed in the default model.
- biocytin [cytosol] ⇌ biocytin [nucleus]. MAR07664, no gene assigned.
- AMP [cytosol] ⇌ AMP [nucleus]. MAR07712, no gene assigned.
- H2O2 [cytosol] ⇌ H2O2 [nucleus]. MAR07763, no gene assigned.
- Pi [cytosol] → Pi [nucleus]. MAR07764, no gene assigned. Closed in the default model.
- SAM [cytosol] ⇌ SAM [nucleus]. MAR07765, no gene assigned.
- SAH [cytosol] ⇌ SAH [nucleus]. MAR07767, no gene assigned.
- NAD+ [cytosol] ⇌ NAD+ [nucleus]. MAR07773, no gene assigned.
- ATP [cytosol] ⇌ ATP [nucleus]. MAR07786, no gene assigned.
- GTP [cytosol] ⇌ GTP [nucleus]. MAR07792, no gene assigned.
- ITP [cytosol] → ITP [nucleus]. MAR07795, no gene assigned. Closed in the default model.
- UTP [cytosol] ⇌ UTP [nucleus]. MAR07796, encoded by (NUP160 and NUP133 and NUP37 and NUP98 and NUP107 and NUP43 and NUP85) or NUP50 or NUP188 or NUP93 or NUP88 or NUP155 or NUP153 or NUP214 or NUP210 or NUP42 or NUP54 or NUP58 or NUP210L or RANBP2 or NUP205 or NUP35 or NUP62CL or NUP62 or LENG9.
- dITP [cytosol] → dITP [nucleus]. MAR07855, no gene assigned. Closed in the default model.
- dTTP [cytosol] → dTTP [nucleus]. MAR07857, no gene assigned. Closed in the default model.
- dCTP [cytosol] ⇌ dCTP [nucleus]. MAR07860, no gene assigned.
- dIDP [cytosol] → dIDP [nucleus]. MAR07877, no gene assigned. Closed in the default model.
- [protein]-N6,N6,N6-trimethyl-L-lysine [nucleus] → [protein]-N6,N6,N6-trimethyl-L-lysine [endoplasmic reticulum]. MAR08028, no gene assigned.
- cGMP [cytosol] → cGMP [nucleus]. MAR08082, no gene assigned. Closed in the default model.
- O2- [cytosol] ⇌ O2- [nucleus]. MAR08412, no gene assigned.
- DNA [cytosol] ⇌ DNA [nucleus]. MAR08639, encoded by NUP160 and TPR and NDC1 and NUP133 and NUP37 and SEH1L and NUP50 and AAAS and NUP188 and RAE1 and NUP93 and NUP88 and NUP98 and NUP107 and NUP155 and GLE1 and NUP43 and NUP153 and NUP85 and NUP214 and NUP210 and NUP42 and NUP54 and NUP58 and RANBP2 and AHCTF1 and NUP205 and SEC13 and DDX19B and NUP35 and POM121 and NUP62.
- nicotinamide D-ribonucleotide [cytosol] → nicotinamide D-ribonucleotide [nucleus]. MAR08789, no gene assigned. Closed in the default model.
- phosphatidylinositol-4,5-bisphosphate [cytosol] ⇌ phosphatidylinositol-4,5-bisphosphate [nucleus]. MAR08837, no gene assigned.
- 1-phosphatidyl-1D-myo-inositol-4-phosphate [cytosol] → 1-phosphatidyl-1D-myo-inositol-4-phosphate [nucleus]. MAR08838, no gene assigned. Closed in the default model.
- 1D-myo-inositol-1,3,4,5,6-pentakisphosphate [cytosol] → 1D-myo-inositol-1,3,4,5,6-pentakisphosphate [nucleus]. MAR08839, no gene assigned. Closed in the default model.
- 1D-myo-inositol-1,3,4,6-tetrakisphosphate [cytosol] → 1D-myo-inositol-1,3,4,6-tetrakisphosphate [nucleus]. MAR08840, no gene assigned. Closed in the default model.
- 1D-myo-inositol-1,4-bisphosphate [cytosol] → 1D-myo-inositol-1,4-bisphosphate [nucleus]. MAR08841, no gene assigned. Closed in the default model.
- inositol-1-phosphate [cytosol] → inositol-1-phosphate [nucleus]. MAR08842, no gene assigned. Closed in the default model.
- myo-inositol-hexakisphosphate [cytosol] → myo-inositol-hexakisphosphate [nucleus]. MAR08843, no gene assigned. Closed in the default model.
- 1D-myo-inositol-bisdiphosphate-tetrakisphosphate [cytosol] → 1D-myo-inositol-bisdiphosphate-tetrakisphosphate [nucleus]. MAR08844, no gene assigned. Closed in the default model.
- triphosphate [cytosol] ⇌ triphosphate [nucleus]. MAR08845, no gene assigned.
- IDP [cytosol] → IDP [nucleus]. MAR08909, no gene assigned. Closed in the default model.
- tetrahydrobiopterin [nucleus] ⇌ tetrahydrobiopterin [cytosol]. MAR09673, no gene assigned.
- tetrahydrobiopterin [cytosol] ⇌ tetrahydrobiopterin [extracellular]. Transport of 5,6,7,8-Tetrahydrobiopterin, no gene assigned. PMID 24870542.
- 1,2-diacylglycerol-LD-TAG pool [nucleus] → 1,2-diacylglycerol-LD-TAG pool [cytosol]. MAR09674, no gene assigned.
- 1,2-diacylglycerol-LD-TAG pool [extracellular] ⇌ 1,2-diacylglycerol-LD-TAG pool [cytosol]. Diacylglycerol Transport (EC 2.7.1.107), no gene assigned.
- glucosylceramide pool [cytosol] → glucosylceramide pool [lysosome]. MAR00769, no gene assigned. Closed in the default model.
- D-galactosyl-N-acylsphingosine [cytosol] ⇌ D-galactosyl-N-acylsphingosine [lysosome]. MAR00791, no gene assigned.
- SM pool [cytosol] → SM pool [lysosome]. MAR00796, no gene assigned. Closed in the default model.
- SM pool [lysosome] → SM pool [endoplasmic reticulum]. MAR05249, no gene assigned. Closed in the default model.
- sphingosine [cytosol] → sphingosine [lysosome]. MAR00798, no gene assigned. Closed in the default model.
- globotriaosylceramide [cytosol] ⇌ globotriaosylceramide [lysosome]. MAR00802, no gene assigned.
- GM1 [cytosol] → GM1 [lysosome]. MAR00831, no gene assigned. Closed in the default model.
- psychosine [cytosol] → psychosine [lysosome]. MAR00913, no gene assigned. Closed in the default model.
- PAPS [cytosol] → PAPS [lysosome]. MAR00929, no gene assigned. Closed in the default model.
- 4-hydroxy-17beta-estradiol [cytosol] → 4-hydroxy-17beta-estradiol [lysosome]. MAR02087, no gene assigned. Closed in the default model.
- 17beta-estradiol-3,4-semiquinone [cytosol] → 17beta-estradiol-3,4-semiquinone [lysosome]. MAR02090, no gene assigned. Closed in the default model.
- 17beta-estradiol-2,3-semiquinone [cytosol] → 17beta-estradiol-2,3-semiquinone [lysosome]. MAR02101, no gene assigned. Closed in the default model.
- chitobiose [extracellular] → chitobiose [lysosome]. MAR03987, no gene assigned. PMID 17267599. Closed in the default model.
- H2O [cytosol] → H2O [lysosome]. MAR04887, no gene assigned. PMID 3888072, 4684694.
- ADP [lysosome] + ATP [cytosol] → ADP [cytosol] + ATP [lysosome]. MAR04907, encoded by NME1-NME2 or NME3 or NME4 or NME5 or NME7 or AK9 or NME6 or NME1 or NME2. PMID 1459, 18406340, 8132483, 14598172.
- N-acetylglucosamine [lysosome] → N-acetylglucosamine [cytosol]. MAR04962, no gene assigned. PMID 3988731, 6706970, 7050120.
- N-acetylglucosamine [cytosol] → N-acetylglucosamine [endoplasmic reticulum]. MAR04960, no gene assigned. PMID 3988731, 6706970, 7050120. Closed in the default model.
- Pi [lysosome] → Pi [cytosol]. MAR05047, encoded by SLC25A19. PMID 8691743.
- arginine [lysosome] → arginine [cytosol]. MAR05048, encoded by SLC36A1. PMID 17466261, 7718542, 10049700, 10072483, 10391915, 10574970, 11004451, 11311135, 11389679, 11557028, 11564694, 11742812, 11827462, 12117417, 12824232, 14574404, 14770310, 7690540, 9751058, 9759917, 12883891, 16288981, 1904693, 4424190, 6432599, 9868191, 15465786, 16082501.
- asparagine [lysosome] → asparagine [cytosol]. MAR05049, encoded by SLC36A1. PMID 11452978.
- aspartate [lysosome] → aspartate [cytosol]. MAR05050, encoded by SLC36A1.
- cysteine [lysosome] → cysteine [cytosol]. MAR05051, encoded by SLC36A1. PMID 911815.
- glutamine [lysosome] → glutamine [cytosol]. MAR05052, encoded by SLC36A1. PMID 11311135, 11742806, 15280038, 16785209, 9829974.
- glycine [lysosome] → glycine [cytosol]. MAR05053, encoded by SLC36A1. PMID 16171773, 911815. Closed in the default model.
- histidine [lysosome] → histidine [cytosol]. MAR05054, encoded by SLC36A1. PMID 14770310, 11004451, 15465786, 16082501, 17466261, 7718542, 10049700, 10072483, 10391915, 10574970, 11311135, 11389679, 11557028, 11564694, 11742812, 11827462, 12117417, 12824232, 14574404, 7690540, 9751058, 9759917, 12883891, 16288981, 1904693, 4424190, 6432599, 9868191. Closed in the default model.
- leucine [lysosome] → leucine [cytosol]. MAR05055, encoded by SLC36A1. PMID 911815, 12930836, 16288981.
- lysine [lysosome] → lysine [cytosol]. MAR05056, encoded by SLC36A1. PMID 17466261, 7718542, 10049700, 10072483, 10391915, 10574970, 11004451, 11311135, 11389679, 11557028, 11564694, 11742812, 11827462, 12117417, 12824232, 14574404, 14770310, 7690540, 9751058, 9759917, 12883891, 16288981, 1904693, 4424190, 6432599, 9868191, 15465786, 16082501.
- methionine [lysosome] → methionine [cytosol]. MAR05057, encoded by SLC36A1. PMID 12930836, 16288981, 911815, 10049700, 10574970, 11389679, 11557028, 11564694, 12824232, 14574404.
- phenylalanine [lysosome] → phenylalanine [cytosol]. MAR05058, encoded by SLC36A1. PMID 10049700, 10574970, 11389679, 11557028, 11564694, 12824232, 14574404.
- proline [lysosome] → proline [cytosol]. MAR05059, encoded by SLC36A1. PMID 11004451, 911815. Closed in the default model.
- serine [lysosome] → serine [cytosol]. MAR05060, encoded by SLC36A1. PMID 11004451, 911815.
- tryptophan [lysosome] → tryptophan [cytosol]. MAR05061, encoded by SLC36A1.
- tyrosine [lysosome] → tyrosine [cytosol]. MAR05062, encoded by OCA2 or SLC36A1. PMID 12930836, 16288981, 911815, 10049700, 10574970, 11389679, 11557028, 11564694, 12824232, 14574404.
- valine [lysosome] → valine [cytosol]. MAR05063, encoded by SLC36A1.
- alanine [lysosome] → alanine [cytosol]. MAR05064, encoded by SLC36A1. PMID 4684694, 911815. Closed in the default model.
- isoleucine [lysosome] → isoleucine [cytosol]. MAR05065, encoded by SLC36A1. PMID 11004451, 11078698, 11311135, 11742806, 16785209, 911815.
- threonine [lysosome] → threonine [cytosol]. MAR05066, encoded by SLC36A1. PMID 911815.
- glutamate [lysosome] → glutamate [cytosol]. MAR05067, encoded by SLC36A1.
- GM2A [cytosol] → GM2A [lysosome]. MAR05226, no gene assigned. Closed in the default model.
- apocytochrome-C [cytosol] → apocytochrome-C [lysosome]. MAR05228, no gene assigned. Closed in the default model.
- LPL [cytosol] → LPL [lysosome]. MAR05230, no gene assigned. Closed in the default model.
- [protein]-L-serine [cytosol] → [protein]-L-serine [lysosome]. MAR07199, no gene assigned. Closed in the default model.
- [protein]-L-serine [lysosome] ⇌ [protein]-L-serine [endoplasmic reticulum]. MAR07198, no gene assigned.
- [protein]-L-serine [Golgi apparatus] ⇌ [protein]-L-serine [lysosome]. MAR07432, no gene assigned.
- D-xylose [lysosome] → D-xylose [cytosol]. MAR07252, no gene assigned.
- D-xylose [cytosol] ⇌ D-xylose [extracellular]. MAR08867, encoded by SLC2A3.
- [protein]-L-asparagine [cytosol] → [protein]-L-asparagine [lysosome]. MAR07283, no gene assigned. Closed in the default model.
- [protein]-L-asparagine [lysosome] ⇌ [protein]-L-asparagine [endoplasmic reticulum]. MAR07284, no gene assigned.
- mannose [lysosome] → mannose [cytosol]. MAR07430, no gene assigned.
- mannose [cytosol] ⇌ mannose [extracellular]. MAR04973, encoded by SLC2A3 or SLC2A1 or SLC2A2. PMID 12750891.
- mannose [extracellular] + Na+ [extracellular] → mannose [cytosol] + Na+ [cytosol]. MAR04975, encoded by SLC5A9. Closed in the default model.
- UDP-N-acetyl-D-galactosamine [cytosol] ⇌ UDP-N-acetyl-D-galactosamine [lysosome]. MAR07470, no gene assigned.
- AMP [cytosol] → AMP [lysosome]. MAR07711, no gene assigned. Closed in the default model.
- CMP [cytosol] → CMP [lysosome]. MAR07720, no gene assigned. Closed in the default model.
- dTMP [cytosol] → dTMP [lysosome]. MAR07724, no gene assigned. Closed in the default model.
- CoA [cytosol] → CoA [lysosome]. MAR07730, no gene assigned. Closed in the default model.
- dephospho-CoA [cytosol] → dephospho-CoA [lysosome]. MAR07732, no gene assigned. Closed in the default model.
- H2O2 [cytosol] → H2O2 [lysosome]. MAR07762, no gene assigned. Closed in the default model.
- ATP [cytosol] + 3 H+ [cytosol] + H2O [cytosol] → ADP [cytosol] + 4 H+ [lysosome] + Pi [cytosol]. MAR07799, encoded by ATP6V0A1 or ATP6V1H or ATP6AP1 or ATP6V0A4 or TCIRG1 or ATP6V0B or ATP6V0D2 or ATP6V0D1 or ATP6V0A2 or ATP6V0C. Closed in the default model.
- de-Fuc form of PA6 [extracellular] → de-Fuc form of PA6 [lysosome]. MAR07907, no gene assigned.
- 10-formyl-THF [cytosol] → 10-formyl-THF [lysosome]. MAR07927, no gene assigned. Closed in the default model.
- pentaglutamyl-folate(DHF) [cytosol] → pentaglutamyl-folate(DHF) [lysosome]. MAR08118, no gene assigned. Closed in the default model.
- dihydrofolate [cytosol] → dihydrofolate [lysosome]. MAR08131, no gene assigned. Closed in the default model.
- beta-GalNAc-globoside [cytosol] → beta-GalNAc-globoside [lysosome]. MAR08196, no gene assigned. Closed in the default model.
- alpha-GalNAc-globoside [cytosol] ⇌ alpha-GalNAc-globoside [lysosome]. MAR08200, no gene assigned.
- globoside [cytosol] ⇌ globoside [lysosome]. MAR08203, no gene assigned.
- sulfatide galactocerebroside [cytosol] ⇌ sulfatide galactocerebroside [lysosome]. MAR08208, no gene assigned.
- digalactosylceramide [cytosol] → digalactosylceramide [lysosome]. MAR08216, no gene assigned. Closed in the default model.
- N-acetylgalactosamine [lysosome] → N-acetylgalactosamine [cytosol]. MAR08370, no gene assigned.
- N-acetylgalactosamine [cytosol] → N-acetylgalactosamine [Golgi apparatus]. MAR08193, no gene assigned. Closed in the default model.
- N-acetylgalactosamine [cytosol] → N-acetylgalactosamine [extracellular]. N-Acetylgalactosamine Export, no gene assigned. PMID 25901891. Closed in the default model.
- maltose [cytosol] → maltose [lysosome]. MAR08588, no gene assigned. Closed in the default model.
- maltotriose [cytosol] → maltotriose [lysosome]. MAR08590, no gene assigned. Closed in the default model.
- methanol [cytosol] → methanol [lysosome]. MAR08753, no gene assigned. Closed in the default model.
- galactose [lysosome] → galactose [cytosol]. MAR08765, no gene assigned.
- galactose [cytosol] → galactose [extracellular]. MAR04858, encoded by SLC2A3 or SLC2A1 or SLC2A8 or SLC2A2 or SLC2A10. PMID 11780753, 11882499, 12750891, 16669350, 1701966, 3399500. Closed in the default model.
- galactose [extracellular] + Na+ [extracellular] → galactose [cytosol] + Na+ [cytosol]. MAR08876, encoded by SLC5A9. Closed in the default model.
- galactose [extracellular] + 2 H+ [extracellular] ⇌ galactose [cytosol] + 2 H+ [cytosol]. D-Galactose Transport via Proton Symport (EC 2.4.1.92), encoded by SLC5A1. PMID 11024018, 11034615, 12748858, 2490366, 8063771.
- galactose [extracellular] + 2 Na+ [extracellular] → galactose [cytosol] + 2 Na+ [cytosol]. MAR08877, encoded by SLC5A1. Closed in the default model.
- ATP [cytosol] + galactose [extracellular] + H2O [cytosol] + 2 Na+ [extracellular] → ADP [cytosol] + galactose [cytosol] + H+ [cytosol] + 2 Na+ [cytosol] + Pi [cytosol]. Transport of D-Galactose from Extracellular Space to Cytosol of Mucosal Cells in Small Intestine, encoded by SLC5A1. PMID 20522896, 14642859. Closed in the default model.
- UDP [cytosol] ⇌ UDP [lysosome]. MAR08858, no gene assigned.
- 6-deoxy-L-galactose [lysosome] → 6-deoxy-L-galactose [cytosol]. MAR08875, no gene assigned.
- glucose [lysosome] → glucose [cytosol]. MAR08885, no gene assigned. Closed in the default model.
- glucose [cytosol] → glucose [extracellular]. MAR05029, encoded by SLC2A3 or SLC2A9 or SLC2A1 or SLC2A11 or SLC2A8 or SLC5A2 or SLC2A5 or SLC2A12 or SLC2A6 or SLC2A2 or SLC2A14 or SLC2A4 or SLC2A7 or SLC2A10. PMID 11780753, 11780754, 11882499, 16314530, 16669350, 9770484. Closed in the default model.
- glucose [extracellular] + Na+ [extracellular] → glucose [cytosol] + Na+ [cytosol]. MAR05450, encoded by SLC5A9 or SLC5A2 or SLC5A12 or SLC5A10 or SLC5A11. PMID 12748858. Closed in the default model.
- glucose [cytosol] ⇌ glucose [Golgi apparatus]. MAR07675, encoded by SLC2A1.
- glucose [cytosol] ⇌ glucose [endoplasmic reticulum]. MAR05027, encoded by SLC2A1. PMID 11780753, 11780754, 11882499, 16314530, 16669350, 9770484.
- glucose [endoplasmic reticulum] → glucose [extracellular]. Glucose Transport via Membrane Vesicle (EC 3.2.1.31), no gene assigned. PMID 11882499. Closed in the default model.
- glucose [extracellular] + 2 Na+ [extracellular] → glucose [cytosol] + 2 Na+ [cytosol]. MAR08884, encoded by SLC5A1. Closed in the default model.
- glucose [extracellular] + 2 H+ [extracellular] → glucose [cytosol] + 2 H+ [cytosol]. Transport of D-Glucose  via Proton Symport (EC 3.2.1.50), encoded by SLC5A1. PMID 11024018, 11034615, 12748858, 2490366, 8063771. Closed in the default model.
- ATP [cytosol] + glucose [extracellular] + H2O [cytosol] + 2 Na+ [extracellular] → ADP [cytosol] + glucose [cytosol] + H+ [cytosol] + 2 Na+ [cytosol] + Pi [cytosol]. Transport of D-Glucose from Extracellular Space to Cytosol of Mucosal Cells in Small Intestine, encoded by SLC5A1. PMID 20522896, 14642859. Closed in the default model.
- H+ [cytosol] + L-iduronic acid [cytosol] ⇌ H+ [lysosome] + L-iduronic acid [lysosome]. MAR08908, encoded by SLC17A5.
- fatty acid pool [lysosome] → fatty acid pool [cytosol]. MAR09672, no gene assigned. Closed in the default model.
- fatty acid pool [cytosol] → fatty acid pool [extracellular]. MAR08720, no gene assigned. Closed in the default model.
- fatty acid pool [cytosol] ⇌ fatty acid pool [peroxisome]. fatty acid pool transport (Cytosol to Peroxisome), no gene assigned.
- CDP-diacylglycerol-LD-PI pool [lysosome] → CDP-diacylglycerol-LD-PI pool [endoplasmic reticulum]. MAR00612, no gene assigned. Closed in the default model.
- N-acetylglucosamine [lysosome] → N-acetylglucosamine [endoplasmic reticulum]. MAR04961, no gene assigned. PMID 3988731, 6706970, 7050120. Closed in the default model.
- PI pool [lysosome] → PI pool [endoplasmic reticulum]. MAR05250, no gene assigned. Closed in the default model.
- PC-LD pool [lysosome] → PC-LD pool [endoplasmic reticulum]. MAR05251, no gene assigned. Closed in the default model.
- PE-LD pool [lysosome] → PE-LD pool [endoplasmic reticulum]. MAR05252, no gene assigned. Closed in the default model.
- 2 PE-LD pool [cytosol] ⇌ 2 PE-LD pool [endoplasmic reticulum]. Transport of Lysophosphatidylethanolamine, encoded by FABP1. PMID 9555061, 18511927, 9054409, 9082452, 19019918.
- PS-LD pool [lysosome] → PS-LD pool [endoplasmic reticulum]. MAR05253, no gene assigned. Closed in the default model.
- 2-lysolecithin pool [lysosome] → 2-lysolecithin pool [endoplasmic reticulum]. MAR05255, no gene assigned. Closed in the default model.
- (10Z)-heptadecenoic acid [lysosome] → (10Z)-heptadecenoic acid [cytosol]. MAR09738, no gene assigned.
- (11Z,14Z)-eicosadienoic acid [lysosome] → (11Z,14Z)-eicosadienoic acid [cytosol]. MAR09739, no gene assigned.
- (11Z,14Z,17Z)-eicosatrienoic acid [lysosome] → (11Z,14Z,17Z)-eicosatrienoic acid [cytosol]. MAR09740, no gene assigned.
- (13Z)-eicosenoic acid [lysosome] → (13Z)-eicosenoic acid [cytosol]. MAR09741, no gene assigned.
- (13Z)-octadecenoic acid [lysosome] → (13Z)-octadecenoic acid [cytosol]. MAR09742, no gene assigned.
- (13Z,16Z)-docosadienoic acid [lysosome] → (13Z,16Z)-docosadienoic acid [cytosol]. MAR09743, no gene assigned.
- (4Z,7Z,10Z,13Z,16Z)-DPA [lysosome] → (4Z,7Z,10Z,13Z,16Z)-DPA [cytosol]. MAR09744, no gene assigned.
- (6Z,9Z)-octadecadienoic acid [lysosome] → (6Z,9Z)-octadecadienoic acid [cytosol]. MAR09745, no gene assigned.
- (6Z,9Z,12Z,15Z,18Z)-TPA [lysosome] → (6Z,9Z,12Z,15Z,18Z)-TPA [cytosol]. MAR09746, no gene assigned.
- (6Z,9Z,12Z,15Z,18Z,21Z)-THA [lysosome] → (6Z,9Z,12Z,15Z,18Z,21Z)-THA [cytosol]. MAR09747, no gene assigned.
- (7Z)-octadecenoic acid [lysosome] → (7Z)-octadecenoic acid [cytosol]. MAR09748, no gene assigned.
- (7Z)-tetradecenoic acid [lysosome] → (7Z)-tetradecenoic acid [cytosol]. MAR09749, no gene assigned.
- (9E)-tetradecenoic acid [lysosome] → (9E)-tetradecenoic acid [cytosol]. MAR09750, no gene assigned.
- (9Z,12Z,15Z,18Z)-TTA [lysosome] → (9Z,12Z,15Z,18Z)-TTA [cytosol]. MAR09751, no gene assigned.
- (9Z,12Z,15Z,18Z,21Z)-TPA [lysosome] → (9Z,12Z,15Z,18Z,21Z)-TPA [cytosol]. MAR09752, no gene assigned.
- 10,13,16,19-docosatetraenoic acid [lysosome] → 10,13,16,19-docosatetraenoic acid [cytosol]. MAR09753, no gene assigned.
- 10,13,16-docosatriynoic acid [lysosome] → 10,13,16-docosatriynoic acid [cytosol]. MAR09754, no gene assigned.
- 12,15,18,21-tetracosatetraenoic acid [lysosome] → 12,15,18,21-tetracosatetraenoic acid [cytosol]. MAR09755, no gene assigned.
- 13,16,19-docosatrienoic acid [lysosome] → 13,16,19-docosatrienoic acid [cytosol]. MAR09756, no gene assigned.
- 7-palmitoleic acid [lysosome] → 7-palmitoleic acid [cytosol]. MAR09757, no gene assigned.
- 8,11-eicosadienoic acid [lysosome] → 8,11-eicosadienoic acid [cytosol]. MAR09758, no gene assigned.
- 9-eicosenoic acid [lysosome] → 9-eicosenoic acid [cytosol]. MAR09759, no gene assigned.
- 9-heptadecylenic acid [lysosome] → 9-heptadecylenic acid [cytosol]. MAR09760, no gene assigned.
- adrenic acid [lysosome] → adrenic acid [cytosol]. MAR09761, no gene assigned.
- arachidonate [lysosome] → arachidonate [cytosol]. MAR09762, no gene assigned.
- behenic acid [lysosome] → behenic acid [cytosol]. MAR09763, no gene assigned.
- cerotic acid [lysosome] → cerotic acid [cytosol]. MAR09764, no gene assigned.
- cis-cetoleic acid [lysosome] → cis-cetoleic acid [cytosol]. MAR09765, no gene assigned.
- cis-erucic acid [lysosome] → cis-erucic acid [cytosol]. MAR09766, no gene assigned.
- cis-gondoic acid [lysosome] → cis-gondoic acid [cytosol]. MAR09767, no gene assigned.
- cis-vaccenic acid [lysosome] → cis-vaccenic acid [cytosol]. MAR09768, no gene assigned.
- DHA [lysosome] → DHA [cytosol]. MAR09769, no gene assigned.
- dihomo-gamma-linolenate [lysosome] → dihomo-gamma-linolenate [cytosol]. MAR09770, no gene assigned.
- DPA [lysosome] → DPA [cytosol]. MAR09771, no gene assigned.
- eicosanoate [lysosome] → eicosanoate [cytosol]. MAR09772, no gene assigned.
- elaidate [lysosome] → elaidate [cytosol]. MAR09773, no gene assigned.
- EPA [lysosome] → EPA [cytosol]. MAR09774, no gene assigned.
- gamma-linolenate [lysosome] → gamma-linolenate [cytosol]. MAR09775, no gene assigned.
- henicosanoic acid [lysosome] → henicosanoic acid [cytosol]. MAR09776, no gene assigned.
- lauric acid [lysosome] → lauric acid [cytosol]. MAR09777, no gene assigned.
- lignocerate [lysosome] → lignocerate [cytosol]. MAR09778, no gene assigned.
- linoleate [lysosome] → linoleate [cytosol]. MAR09779, no gene assigned.
- linolenate [lysosome] → linolenate [cytosol]. MAR09780, no gene assigned. Closed in the default model.
- margaric acid [lysosome] → margaric acid [cytosol]. MAR09781, no gene assigned.
- mead acid [lysosome] → mead acid [cytosol]. MAR09782, no gene assigned.
- myristic acid [lysosome] → myristic acid [cytosol]. MAR09783, no gene assigned.
- nervonic acid [lysosome] → nervonic acid [cytosol]. MAR09784, no gene assigned.
- ATP [cytosol] + H2O [cytosol] + nervonic acid [cytosol] → ADP [cytosol] + H+ [cytosol] + nervonic acid [extracellular] + Pi [cytosol]. MAR00339, encoded by ABCA1. Closed in the default model.
- nervonic acid [extracellular] → nervonic acid [cytosol]. MAR00336, encoded by SLC27A6 or FABP3 or SLC27A1 or CD36 or SLC27A3 or FABP2 or FABP1 or FABP7 or FABP5 or SLC27A4 or FABP6 or FABP4 or FABP12 or FABP9.
- Na+ [extracellular] + nervonic acid [extracellular] → Na+ [cytosol] + nervonic acid [cytosol]. MAR08947 (EC 6.2.1.-), encoded by SLC27A6 or SLC27A1 or SLC27A3 or SLC27A4. Closed in the default model.
- ATP [cytosol] + H2O [cytosol] + nervonic acid [extracellular] → ADP [cytosol] + H+ [cytosol] + nervonic acid [cytosol] + Pi [cytosol]. Transport of 15-Tetracosenoate, Diffusion, encoded by SLC27A5 or SLC27A6 or SLC27A1 or SLC27A2 or SLC27A3 or SLC27A4. PMID 16868315, 17901542, 16357361, 17495600. Closed in the default model.
- nonadecylic acid [lysosome] → nonadecylic acid [cytosol]. MAR09785, no gene assigned.
- ATP [cytosol] + H2O [cytosol] + nonadecylic acid [cytosol] → ADP [cytosol] + H+ [cytosol] + nonadecylic acid [extracellular] + Pi [cytosol]. MAR00281, encoded by ABCA1. Closed in the default model.
- nonadecylic acid [extracellular] → nonadecylic acid [cytosol]. MAR00278, encoded by SLC27A6 or FABP3 or SLC27A1 or CD36 or SLC27A3 or FABP2 or FABP1 or FABP7 or FABP5 or SLC27A4 or FABP6 or FABP4 or FABP12 or FABP9.
- oleate [lysosome] → oleate [cytosol]. MAR09786, no gene assigned.
- ATP [cytosol] + H2O [cytosol] + oleate [cytosol] → ADP [cytosol] + H+ [cytosol] + oleate [extracellular] + Pi [cytosol]. MAR00265, encoded by ABCA1. PMID 16858612.
- oleate [extracellular] → oleate [cytosol]. MAR00262, encoded by SLC27A6 or FABP3 or SLC27A1 or CD36 or SLC27A3 or FABP2 or FABP1 or FABP7 or FABP5 or SLC27A4 or FABP6 or FABP4 or FABP12 or FABP9. PMID 12883891, 12856180, 11023036, 1554704, 18021224, 4553030, 793184, 8725559, 8781017, 12739169. Closed in the default model.
- Na+ [extracellular] + oleate [extracellular] → Na+ [cytosol] + oleate [cytosol]. MAR08940 (EC 6.2.1.-), encoded by SLC27A6 or SLC27A1 or SLC27A3 or SLC27A4. Closed in the default model.
- ATP [cytosol] + CoA [cytosol] + oleate [extracellular] → AMP [cytosol] + oleoyl-CoA [cytosol] + PPi [cytosol]. Uptake of Octadecenoate, encoded by SLC27A4. PMID 10518211, 20086080, 12856180, 26635907. Closed in the default model.
- oleoyl-CoA [cytosol] ⇌ oleoyl-CoA [peroxisome]. Fatty Acid Intracellular Transport, no gene assigned.
- oleoyl-CoA [cytosol] → oleoyl-CoA [mitochondria]. Postulated Transport Reaction (EC 2.3.1.86), no gene assigned. Closed in the default model.
- omega-3-arachidonic acid [lysosome] → omega-3-arachidonic acid [cytosol]. MAR09787, no gene assigned.
- ATP [cytosol] + H2O [cytosol] + omega-3-arachidonic acid [cytosol] → ADP [cytosol] + H+ [cytosol] + omega-3-arachidonic acid [extracellular] + Pi [cytosol]. MAR00359, encoded by ABCA1. Closed in the default model.
- omega-3-arachidonic acid [extracellular] → omega-3-arachidonic acid [cytosol]. MAR00356, encoded by SLC27A6 or FABP3 or SLC27A1 or CD36 or SLC27A3 or FABP2 or FABP1 or FABP7 or FABP5 or SLC27A4 or FABP6 or FABP4 or FABP12 or FABP9.
- palmitate [lysosome] → palmitate [cytosol]. MAR09788, no gene assigned.
- palmitolate [lysosome] → palmitolate [cytosol]. MAR09789, no gene assigned.
- pentadecylic acid [lysosome] → pentadecylic acid [cytosol]. MAR09790, no gene assigned.
- ATP [cytosol] + H2O [cytosol] + pentadecylic acid [cytosol] → ADP [cytosol] + H+ [cytosol] + pentadecylic acid [extracellular] + Pi [cytosol]. MAR00215, encoded by ABCA1. Closed in the default model.
- pentadecylic acid [extracellular] → pentadecylic acid [cytosol]. MAR00212, encoded by SLC27A6 or FABP3 or SLC27A1 or CD36 or SLC27A3 or FABP2 or FABP1 or FABP7 or FABP5 or SLC27A4 or FABP6 or FABP4 or FABP12 or FABP9.
- physeteric acid [lysosome] → physeteric acid [cytosol]. MAR09791, no gene assigned.
- ATP [cytosol] + H2O [cytosol] + physeteric acid [cytosol] → ADP [cytosol] + H+ [cytosol] + physeteric acid [extracellular] + Pi [cytosol]. MAR00211, encoded by ABCA1.
- physeteric acid [extracellular] → physeteric acid [cytosol]. MAR00208, encoded by SLC27A6 or FABP3 or SLC27A1 or CD36 or SLC27A3 or FABP2 or FABP1 or FABP7 or FABP5 or SLC27A4 or FABP6 or FABP4 or FABP12 or FABP9. Closed in the default model.
- stearate [lysosome] → stearate [cytosol]. MAR09792, no gene assigned.
- ATP [cytosol] + H2O [cytosol] + stearate [cytosol] → ADP [cytosol] + H+ [cytosol] + Pi [cytosol] + stearate [extracellular]. MAR00253, encoded by ABCA1. PMID 16858612.
- stearate [extracellular] → stearate [cytosol]. MAR00248, encoded by SLC27A6 or FABP3 or SLC27A1 or CD36 or SLC27A3 or FABP2 or FABP1 or FABP7 or FABP5 or SLC27A4 or FABP6 or FABP4 or FABP12 or FABP9. PMID 12883891, 12856180, 11023036, 1554704, 18021224, 4553030, 793184, 8725559, 8781017, 12739169. Closed in the default model.
- Na+ [extracellular] + stearate [extracellular] → Na+ [cytosol] + stearate [cytosol]. MAR08941 (EC 6.2.1.-), encoded by SLC27A6 or SLC27A1 or SLC27A3 or SLC27A4. Closed in the default model.
- ATP [cytosol] + CoA [cytosol] + stearate [extracellular] → AMP [cytosol] + PPi [cytosol] + stearoyl-CoA [cytosol]. Uptake of Octadecanoate (N-C18:0), no gene assigned. PMID 10518211, 20086080, 12856180, 26635907. Closed in the default model.
- stearoyl-CoA [cytosol] ⇌ stearoyl-CoA [peroxisome]. Fatty Acid Intracellular Transport (EC 2.4.99.7), no gene assigned.
- ATP [cytosol] + H2O [cytosol] + stearoyl-CoA [cytosol] → ADP [cytosol] + H+ [cytosol] + Pi [cytosol] + stearoyl-CoA [peroxisome]. Transport of Stearoyl Coenzyme A from Cytosol to Peroxisomes, encoded by ABCD1.
- stearidonic acid [lysosome] → stearidonic acid [cytosol]. MAR09793, encoded by SLC27A5. Closed in the default model.
- ATP [cytosol] + H2O [cytosol] + stearidonic acid [cytosol] → ADP [cytosol] + H+ [cytosol] + Pi [cytosol] + stearidonic acid [extracellular]. MAR00355, encoded by ABCA1. Closed in the default model.
- stearidonic acid [extracellular] → stearidonic acid [cytosol]. MAR00352, encoded by SLC27A6 or FABP3 or SLC27A1 or CD36 or SLC27A3 or FABP2 or FABP1 or FABP7 or FABP5 or SLC27A4 or FABP6 or FABP4 or FABP12 or FABP9.
- tricosanoic acid [lysosome] → tricosanoic acid [cytosol]. MAR09794, no gene assigned.
- ATP [cytosol] + H2O [cytosol] + tricosanoic acid [cytosol] → ADP [cytosol] + H+ [cytosol] + Pi [cytosol] + tricosanoic acid [extracellular]. MAR00329, encoded by ABCA1.
- tricosanoic acid [extracellular] → tricosanoic acid [cytosol]. MAR00326, encoded by SLC27A6 or FABP3 or SLC27A1 or CD36 or SLC27A3 or FABP2 or FABP1 or FABP7 or FABP5 or SLC27A4 or FABP6 or FABP4 or FABP12 or FABP9. Closed in the default model.
- tridecylic acid [lysosome] → tridecylic acid [cytosol]. MAR09795, no gene assigned.
- ATP [cytosol] + H2O [cytosol] + tridecylic acid [cytosol] → ADP [cytosol] + H+ [cytosol] + Pi [cytosol] + tridecylic acid [extracellular]. MAR00194, encoded by ABCA1. Closed in the default model.
- tridecylic acid [extracellular] → tridecylic acid [cytosol]. MAR00191, encoded by SLC27A6 or FABP3 or SLC27A1 or CD36 or SLC27A3 or FABP2 or FABP1 or FABP7 or FABP5 or SLC27A4 or FABP6 or FABP4 or FABP12 or FABP9.
- ximenic acid [lysosome] → ximenic acid [cytosol]. MAR09796, no gene assigned.
- ATP [cytosol] + H2O [cytosol] + ximenic acid [cytosol] → ADP [cytosol] + H+ [cytosol] + Pi [cytosol] + ximenic acid [extracellular]. MAR00347, encoded by ABCA1. Closed in the default model.
- ximenic acid [extracellular] → ximenic acid [cytosol]. MAR00344, encoded by SLC27A6 or FABP3 or SLC27A1 or CD36 or SLC27A3 or FABP2 or FABP1 or FABP7 or FABP5 or SLC27A4 or FABP6 or FABP4 or FABP12 or FABP9.
- ceramide pool [cytosol] → ceramide pool [Golgi apparatus]. MAR00731, encoded by CERT1. Closed in the default model.
- CoA [cytosol] → CoA [Golgi apparatus]. MAR00732, no gene assigned. Closed in the default model.
- UDP-galactose [cytosol] + UMP [Golgi apparatus] ⇌ UDP-galactose [Golgi apparatus] + UMP [cytosol]. MAR00918, encoded by SLC35A3 or SLC35D2 or SLC35B4 or SLC35D2-HSD17B3.
- UMP [cytosol] → UMP [lysosome]. MAR07715, no gene assigned. Closed in the default model.
- UDP-glucuronate [cytosol] + UMP [Golgi apparatus] ⇌ UDP-glucuronate [Golgi apparatus] + UMP [cytosol]. MAR07204, no gene assigned.
- UDP-N-acetyl-D-galactosamine [cytosol] + UMP [Golgi apparatus] ⇌ UDP-N-acetyl-D-galactosamine [Golgi apparatus] + UMP [cytosol]. MAR07433, encoded by SLC35A2.
- UDP-N-acetylglucosamine [cytosol] + UMP [Golgi apparatus] ⇌ UDP-N-acetylglucosamine [Golgi apparatus] + UMP [cytosol]. MAR07434, encoded by SLC35D2 or SLC35D2-HSD17B3.
- UDP-glucose [cytosol] + UMP [endoplasmic reticulum] ⇌ UDP-glucose [endoplasmic reticulum] + UMP [cytosol]. MAR04879, no gene assigned. PMID 9759482.
- UDP-glucuronate [cytosol] + UMP [endoplasmic reticulum] ⇌ UDP-glucuronate [endoplasmic reticulum] + UMP [cytosol]. MAR04880, encoded by SLC35D1. PMID 9759482.
- UMP [cytosol] → UMP [endoplasmic reticulum]. MAR08859, no gene assigned. Closed in the default model.
- UDP-N-acetylglucosamine [cytosol] + UMP [endoplasmic reticulum] → UDP-N-acetylglucosamine [endoplasmic reticulum] + UMP [cytosol]. MAR04881, encoded by SLC35D2 or SLC35D2-HSD17B3. PMID 12759756, 17466261, 9759482. Closed in the default model.
- UDP-galactose [cytosol] + UMP [endoplasmic reticulum] → UDP-galactose [endoplasmic reticulum] + UMP [cytosol]. MAR06385, encoded by SLC35A2. PMID 12759756.
- H2O [cytosol] ⇌ H2O [Golgi apparatus]. MAR04892, no gene assigned.
- disialyl-T antigen [Golgi apparatus] → disialyl-T antigen [cytosol]. MAR04955, no gene assigned. Closed in the default model.
- disialyl-T antigen [cytosol] → disialyl-T antigen [extracellular]. MAR07173, no gene assigned. Closed in the default model.
- Xyl-L-Ser-[protein] [endoplasmic reticulum] → Xyl-L-Ser-[protein] [Golgi apparatus]. MAR07201, no gene assigned.
- [protein]-L-serine [cytosol] → [protein]-L-serine [Golgi apparatus]. MAR07431, no gene assigned. Closed in the default model.
- sialyl-Tn antigen [Golgi apparatus] → sialyl-Tn antigen [cytosol]. MAR07437, no gene assigned. Closed in the default model.
- sialyl-Tn antigen [cytosol] → sialyl-Tn antigen [extracellular]. MAR07184, no gene assigned. Closed in the default model.
- CMP [Golgi apparatus] + CMP-N-acetylneuraminate [cytosol] ⇌ CMP [cytosol] + CMP-N-acetylneuraminate [Golgi apparatus]. MAR07693, encoded by SLC35A1.
- PAPS [cytosol] ⇌ PAPS [Golgi apparatus]. MAR07740, encoded by SLC35B2.
- GDP [cytosol] + H+ [cytosol] ⇌ GDP [Golgi apparatus] + H+ [Golgi apparatus]. MAR07743, encoded by KPNA6 or XPO7 or XPO6.
- H+ [cytosol] ⇌ H+ [Golgi apparatus]. MAR07793, no gene assigned.
- cGMP [cytosol] → cGMP [Golgi apparatus]. MAR08084, no gene assigned. Closed in the default model.
- cAMP [cytosol] → cAMP [Golgi apparatus]. MAR08086, no gene assigned. Closed in the default model.
- glucosylceramide pool [cytosol] → glucosylceramide pool [Golgi apparatus]. MAR08146, encoded by CERT1. Closed in the default model.
- gal-glcnac-gal-globoside [cytosol] → gal-glcnac-gal-globoside [Golgi apparatus]. MAR08153, no gene assigned. Closed in the default model.
- sialyl(1,3)-sialyl(2,6)-galactosylgloboside [cytosol] → sialyl(1,3)-sialyl(2,6)-galactosylgloboside [Golgi apparatus]. MAR08157, no gene assigned. Closed in the default model.
- sialyl(2,3)-sialyl(2,6)-galactosylgloboside [cytosol] → sialyl(2,3)-sialyl(2,6)-galactosylgloboside [Golgi apparatus]. MAR08160, no gene assigned. Closed in the default model.
- disialylgalactosylgloboside [cytosol] ⇌ disialylgalactosylgloboside [Golgi apparatus]. MAR08163, no gene assigned.
- beta-GalNAc-globoside [cytosol] → beta-GalNAc-globoside [Golgi apparatus]. MAR08195, no gene assigned. Closed in the default model.
- alpha-GalNAc-globoside [cytosol] ⇌ alpha-GalNAc-globoside [Golgi apparatus]. MAR08199, no gene assigned.
- D-galactosyl-N-acylsphingosine [cytosol] ⇌ D-galactosyl-N-acylsphingosine [Golgi apparatus]. MAR08205, no gene assigned.
- sulfatide galactocerebroside [cytosol] ⇌ sulfatide galactocerebroside [Golgi apparatus]. MAR08207, no gene assigned.
- digalactosylceramidesulfate [cytosol] → digalactosylceramidesulfate [Golgi apparatus]. MAR08213, no gene assigned. Closed in the default model.
- digalactosylceramide [cytosol] → digalactosylceramide [Golgi apparatus]. MAR08215, no gene assigned. Closed in the default model.
- fucosyl-galactosylgloboside [cytosol] → fucosyl-galactosylgloboside [Golgi apparatus]. MAR08222, no gene assigned. Closed in the default model.
- 9-O-acetylated-GD3 [cytosol] → 9-O-acetylated-GD3 [Golgi apparatus]. MAR08230, no gene assigned. Closed in the default model.